stearate biosynthesis IV in an organism or community that the file does not name
Subsystem of filtered-Reactions.tbl (DriesClose/Validation-PaRMMoSaHN), a genome-scale metabolic model of an organism or community that the file does not name. It holds 31 reactions and 5 genes.

1. (3R)-3-Hydroxybutanoyl-[acyl-carrier-protein] hydro-lyase, EC 4.2.1.59, 4.2.1.58, 4.2.1.60, 4.2.1.61
   (R)-3-Hydroxybutanoyl-[acyl-carrier protein] → H2O + But-2-enoyl-[acyl-carrier protein]  (cytosol)
   Genes: MAHDIM_03190 or MAHDIM_04635

2. 3-hydroxyacyl-[acyl-carrier-protein] dehydratase (n-C4:0), EC 4.2.1.59, 4.2.1.58, 4.2.1.60, 4.2.1.61
   (R)-3-Hydroxyacyl-[acyl-carrier protein] ⇌ H2O + But-2-enoyl-[acyl-carrier protein]  (cytosol)
   Genes: MAHDIM_03190 or MAHDIM_04635

3. (3R)-3-Hydroxybutanoyl-[acyl-carrier-protein] hydro-lyase, EC 4.2.1.59, 4.2.1.58, 4.2.1.60, 4.2.1.61
   D-3-Hydroxyhexanoyl-[acp] ⇌ H2O + (2E)-Hexenoyl-[acp]  (cytosol)
   Genes: MAHDIM_03190 or MAHDIM_04390 or MAHDIM_04635

4. (3R)-3-Hydroxypalmitoyl-[acyl-carrier-protein] hydro-lyase, EC 4.2.1.59, 4.2.1.58, 4.2.1.60, 4.2.1.61
   R-3-hydroxypalmitoyl-acyl-carrierprotein- ⇌ H2O + (2E)-Hexadecenoyl-[acp]  (cytosol)
   Genes: MAHDIM_03190 or MAHDIM_04390 or MAHDIM_04635

5. (3R)-3-Hydroxybutanoyl-[acyl-carrier-protein] hydro-lyase, EC 4.2.1.59, 4.2.1.58, 4.2.1.60, 4.2.1.61
   (R)-3-Hydroxydecanoyl-[acyl-carrier protein] ⇌ H2O + (2E)-Decenoyl-[acp]  (cytosol)
   Genes: MAHDIM_03190 or MAHDIM_04390 or MAHDIM_04635

6. (3R)-3-Hydroxybutanoyl-[acyl-carrier-protein] hydro-lyase, EC 4.2.1.59, 4.2.1.58, 4.2.1.60, 4.2.1.61
   (R)-3-Hydroxyoctanoyl-[acyl-carrier protein] → H2O + (2E)-Octenoyl-[acp]  (cytosol)
   Genes: MAHDIM_03190 or MAHDIM_04390 or MAHDIM_04635

7. (3R)-3-Hydroxypalmitoyl-[acyl-carrier-protein] hydro-lyase, EC 4.2.1.59, 4.2.1.58, 4.2.1.60, 4.2.1.61
   HMA ⇌ H2O + (2E)-Tetradecenoyl-[acp]  (cytosol)
   Genes: MAHDIM_03190 or MAHDIM_04390 or MAHDIM_04635

8. Octanoyl-[acyl-carrier protein]:malonyl-[acyl-carrier-protein] C-acyltransferase (decarboxylating), EC 2.3.1.180
   H+ + Octanoyl-ACP + Malonyl-acyl-carrierprotein- → CO2 + 3-oxodecanoyl-acp + ACP  (cytosol)
   Genes: MAHDIM_04390 or MAHDIM_04605 or MAHDIM_04625

9. Tetradecanoyl-[acyl-carrier protein]:malonyl-[acyl-carrier-protein] C-acyltransferase (decarboxylating), EC 2.3.1.180
   H+ + Myristoyl-ACP + Malonyl-acyl-carrierprotein- → CO2 + 3-oxohexadecanoyl-acp + ACP  (cytosol)
   Genes: MAHDIM_04390 or MAHDIM_04605 or MAHDIM_04625

10. dodecanoyl-[acyl-carrier-protein]:malonyl-[acyl-carrier-protein] C-acyltransferase (decarboxylating), EC 2.3.1.180
   H+ + Dodecanoyl-ACP + Malonyl-acyl-carrierprotein- → CO2 + 3-oxotetradecanoyl-acp + ACP  (cytosol)
   Genes: MAHDIM_04390 or MAHDIM_04605 or MAHDIM_04625

11. butyryl-[acyl-carrier protein]:malonyl-[acyl-carrier-protein] C-acyltransferase (decarboxylating), EC 2.3.1.180
   H+ + Butyryl-ACP + Malonyl-acyl-carrierprotein- → CO2 + 3-Oxohexanoyl-[acp] + ACP  (cytosol)
   Genes: MAHDIM_04390 or MAHDIM_04605 or MAHDIM_04625

12. Decanoyl-[acyl-carrier protein]:malonyl-[acyl-carrier-protein] C-acyltransferase (decarboxylating), EC 2.3.1.180
   H+ + Decanoyl-ACP + Malonyl-acyl-carrierprotein- → CO2 + 3-oxododecanoyl-acp + ACP  (cytosol)
   Genes: MAHDIM_04390 or MAHDIM_04605 or MAHDIM_04625

13. hexanoyl-[acyl-carrier protein]:malonyl-[acyl-carrier-protein] C-acyltransferase (decarboxylating), EC 2.3.1.180
   H+ + Hexanoyl-ACP + Malonyl-acyl-carrierprotein- → CO2 + 3-oxooctanoyl-acp + ACP  (cytosol)
   Genes: MAHDIM_04390 or MAHDIM_04605 or MAHDIM_04625

14. (3R)-3-Hydroxypalmitoyl-[acyl-carrier protein] hydro-lyase, EC 4.2.1.59, 4.2.1.58, 4.2.1.60, 4.2.1.61
   R-3-hydroxypalmitoyl-acyl-carrierprotein- ⇌ H2O + 2-Hexadecenoyl-[acyl-carrier protein]  (cytosol)
   Genes: MAHDIM_03190 or MAHDIM_04635

15. 3-hydroxyacyl-[acyl-carrier-protein] dehydratase (n-C12:1), EC 4.2.1.59, 4.2.1.58, 4.2.1.60, 4.2.1.61
   (R)-3-hydroxy-cis-dodec-5-enoyl-[acyl-carrier protein] → H2O + trans-3-cis-5-dodecenoyl-[acyl-carrier protein]  (cytosol)
   Genes: MAHDIM_03190 or MAHDIM_04635

16. 3-hydroxyacyl-[acyl-carrier-protein] dehydratase (n-C14:1), EC 4.2.1.59, 4.2.1.58, 4.2.1.60, 4.2.1.61
   (R)-3-hydroxy-cis-myristol-7-eoyl-[acyl-carrier protein] → H2O + trans-3-cis-7-myristoleoyl-[acyl-carrier protein]  (cytosol)
   Genes: MAHDIM_03190 or MAHDIM_04635

17. 3-hydroxyacyl-[acyl-carrier-protein] dehydratase (n-C16:1), EC 4.2.1.59, 4.2.1.58, 4.2.1.60, 4.2.1.61
   (R)-3-hydroxy-cis-palm-9-eoyl-[acyl-carrier protein] → H2O + trans-3-cis-9-palmitoleoyl-[acyl-carrier protein]  (cytosol)
   Genes: MAHDIM_03190 or MAHDIM_04635

18. 3-hydroxyacyl-[acyl-carrier-protein] dehydratase (n-C18:0), EC 4.2.1.59, 4.2.1.58, 4.2.1.60, 4.2.1.61
   R-3-Hydroxyoctadecanoyl-acyl-carrierprotein- → H2O + trans-octadec-2-enoyl-[acyl-carrier protein]  (cytosol)
   Genes: MAHDIM_03190 or MAHDIM_04635

19. 3-hydroxyacyl-[acyl-carrier-protein] dehydratase (n-C18:1), EC 4.2.1.59, 4.2.1.58, 4.2.1.60, 4.2.1.61
   (R)-3-hydroxy-cis-vacc-11-enoyl-[acyl-carrier protein] → H2O + trans-3-cis-11-vacceoyl-[acyl-carrier protein]  (cytosol)
   Genes: MAHDIM_03190 or MAHDIM_04635

20. 3-oxoacyl-[acyl-carrier-protein] synthase (n-C12:1), EC 2.3.1.179, 2.3.1.41
   H+ + Malonyl-acyl-carrierprotein- + cis-dec-3-enoyl-[acyl-carrier protein] → CO2 + ACP + 3-oxo-cis-dodec-5-enoyl-[acyl-carrier protein]  (cytosol)
   Genes: MAHDIM_04625

21. 3-oxoacyl-[acyl-carrier-protein] synthase (n-C14:1), EC 2.3.1.179, 2.3.1.41
   H+ + Malonyl-acyl-carrierprotein- + cis-dodec-5-enoyl-[acyl-carrier protein] → CO2 + ACP + 3-oxo-cis-myristol-7-eoyl-[acyl-carrier protein]  (cytosol)
   Genes: MAHDIM_04625

22. 3-oxoacyl-[acyl-carrier-protein] synthase (n-C16:1), EC 2.3.1.179, 2.3.1.41
   H+ + Malonyl-acyl-carrierprotein- + Tetradecenoyl-ACP → CO2 + ACP + 3-oxo-cis-palm-9-eoyl-[acyl-carrier protein]  (cytosol)
   Genes: MAHDIM_04625

23. 3-oxoacyl-[acyl-carrier-protein] synthase (n-C18:0), EC 2.3.1.179, 2.3.1.41
   H+ + Malonyl-acyl-carrierprotein- + Palmitoyl-ACP → CO2 + ACP + 3-Oxooctadecanoyl-[acyl-carrier protein]  (cytosol)
   Genes: MAHDIM_04625

24. 3-oxoacyl-[acyl-carrier-protein] synthase (n-C18:1), EC 2.3.1.179, 2.3.1.41
   H+ + Malonyl-acyl-carrierprotein- + Hexadecenoyl-ACP → CO2 + ACP + 3-oxo-cis-vacc-11-enoyl-[acyl-carrier protein]  (cytosol)
   Genes: MAHDIM_04625

25. b-ketoacyl synthetase (Iso-C14:0), EC 2.3.1.179, 2.3.1.41
   12 H+ + 8 NADPH + 4 Malonyl-acyl-carrierprotein- + Iso-C6:0 ACP → 4 H2O + 4 CO2 + 8 NADP + 4 ACP + Iso-C14:0 ACP  (cytosol)
   Genes: MAHDIM_04625

26. b-ketoacyl synthetase (Iso-C15:0), EC 2.3.1.179, 2.3.1.41
   12 H+ + 8 NADPH + 4 Malonyl-acyl-carrierprotein- + Iso-C7:0 ACP → 4 H2O + 4 CO2 + 8 NADP + 4 ACP + iso-C15:0 ACP  (cytosol)
   Genes: MAHDIM_04625

27. b-ketoacyl synthetase (C15:0), EC 2.3.1.179, 2.3.1.41
   15 H+ + 10 NADPH + 5 Malonyl-acyl-carrierprotein- + Fatty Acid (n-C5:0 ACP) → 5 H2O + 5 CO2 + 10 NADP + 5 ACP + pentadecanoyl-ACP (n-C15:0ACP)  (cytosol)
   Genes: MAHDIM_04625

28. b-ketoacyl synthetase (Iso-C16:0), EC 2.3.1.179, 2.3.1.41
   15 H+ + 10 NADPH + 5 Malonyl-acyl-carrierprotein- + Iso-C6:0 ACP → 5 H2O + 5 CO2 + 10 NADP + 5 ACP + Iso-C16:0 ACP  (cytosol)
   Genes: MAHDIM_04625

29. b-ketoacyl synthetase (C17:0), EC 2.3.1.179, 2.3.1.41
   18 H+ + 12 NADPH + 6 Malonyl-acyl-carrierprotein- + Fatty Acid (n-C5:0 ACP) → 6 H2O + 6 CO2 + 12 NADP + 6 ACP + heptadecanoyl-ACP (n-C17:0ACP)  (cytosol)
   Genes: MAHDIM_04625

30. MALONYL-ACPDECARBOX-RXN, EC 2.3.1.179, 2.3.1.41
   H+ + Malonyl-acyl-carrierprotein- → CO2 + Acetyl-ACP  (cytosol)
   Genes: MAHDIM_04625

31. Acyl-[acyl-carrier-protein]:malonyl-[acyl-carrier-protein] C-acyltransferase (decarboxylating), EC 2.3.1.180
   H+ + Malonyl-acyl-carrierprotein- + Acetyl-ACP → CO2 + Acetoacetyl-ACP + ACP  (cytosol)
   Genes: MAHDIM_04390 or MAHDIM_04605 or MAHDIM_04625